# Cardiolipin Biosynthesis CL(14:1(11Z)/16:1(11Z)/16:1(9Z)/22:1(11Z)) (SMP0009231, PW010089)

Organism: Saccharomyces cerevisiae
Category: Metabolite Pathway / Metabolic

## Description
The biosynthesis of cardiolipin (CL) begins in the endoplasmic reticulum. Glycerone phosphate interacts with an NADPH resulting in the release of NADP and glycerol 3-phosphate. Glycerol 3-phosphate reacts with glycerol-3-phosphate O-acyltransferase resulting in the release of 1-acyl-sn-glycerol 3-phosphate (lysophosphatidic acid or LysoPA). The resulting compound reacts with an acyl-CoA via lysophosphatidate acyltransferase, resulting in the release of a phosphatidic acid (PA or 1,2-diacyl-sn-glycerol 3-phosphate). Phosphatidic acid is transported to the mitochondrial outer membrane. Once in, it gets transported into the mitochondrial inner membrane. The phosphatidic acid reacts with cytidine triphosphate through a phosphatidate cytidyltransferase resulting in the release of a CDP-diacylglycerol (CDP-DG). The resulting compound reacts with a glycerol 3-phosphate through a CDP-diacylglycerol-glycerol-3-phosphate 3-phosphatidyltransferase resulting in the release of cytidine monophosphate and phosphatidylglycerophosphate (PGP). PGP reacts with phosphatidylglycerophosphatase GEP4 resulting in the release of phosphatidylglycerol (PG). PG reacts with a CDP-DG through a cardiolipin synthase resulting in the release of CL and cytidine monophosphate. Cardiolipin remodelling begins with the removal of an acyl chain to form 1-monolysocardiolipin (1-MLCL) via the lipase Cld1p. This is followed by the enzyme Taz1p transferring an acyl chain from a phospholipid (e.g. phosphatidylcholine) to reform cardiolipin.

## Reactions
1. Hydrogen Ion + Glycerone phosphate + NADPH => NADP + Glycerol 3-phosphate
2. (2E)-Hexadecenoyl-CoA + Glycerol 3-phosphate => Coenzyme A + 1-palmitoylglycerol 3-phosphate; catalyst: Glycerol-3-phosphate O-acyltransferase (GPT2, SCT1)
3. Palmityl-CoA + 1-palmitoylglycerol 3-phosphate => Coenzyme A + PA(14:1(11Z)/16:1(11Z)); catalyst: oleoyl-CoA: lysophosphatidate acyltransferase (LOA1, ALE1, TGL4, SLC1, TGL5)
4. Transport: PA(14:1(11Z)/16:1(11Z)) [Endoplasmic Reticulum] => PA(14:1(11Z)/16:1(11Z)) [Mitochondrial Outer Membrane]; transporter: ERMES COMPLEX (MMM1, MDM12, MDM10, MDM34)
5. Transport: PA(14:1(11Z)/16:1(11Z)) [Mitochondrial Outer Membrane] => PA(14:1(11Z)/16:1(11Z)) [Inner Membrane]; transporter: Ups1/Mdm35p heterodimer (UPS1, MDM35)
6. Cytidine triphosphate + Hydrogen Ion + PA(14:1(11Z)/16:1(11Z)) => CDP-DG(14:1(11Z)/16:1(11Z)) + Pyrophosphate; catalyst: Phosphatidate cytidylyltransferase (CDS1, TAM41); EC 2.7.7.41
7. CDP-DG(14:1(11Z)/16:1(11Z)) + Glycerol 3-phosphate => Cytidine monophosphate + Hydrogen Ion + PGP(14:1(11Z)/16:1(11Z)); catalyst: CDP-diacylglycerol--glycerol-3-phosphate 3-phosphatidyltransferase (PGS1); EC 2.7.8.5
8. Water + PGP(14:1(11Z)/16:1(11Z)) => PG(14:1(11Z)/16:1(11Z)) + Phosphate; catalyst: Phosphatidylglycerophosphatase GEP4, mitochondrial (GEP4); EC 3.1.3.27
9. PG(14:1(11Z)/16:1(11Z)) + CDP-DG(16:0/16:0) => Cytidine monophosphate + CL(14:1(11Z)/16:1(11Z)/16:1(9Z)/22:1(11Z)) + Hydrogen Ion; catalyst: Cardiolipin synthase (CMP-forming) (CRD1); EC 2.7.8.41
10. CL(14:1(11Z)/16:1(11Z)/16:1(9Z)/22:1(11Z)) => CL(14:1(11Z)/16:1(11Z)/16:1(9Z)/22:1(11Z)) (the change is not specified)
11. CL(14:1(11Z)/16:1(11Z)/16:1(9Z)/22:1(11Z)) => 1-MLCL(0:0/16:0/16:0/16:0); catalyst: lipase Cldp1 (CENPK1137D_3078)
12. 1-MLCL(0:0/16:0/16:0/16:0) => 2-MLCL(16:0/16:0/16:0/0:0)
13. 2-MLCL(16:0/16:0/16:0/0:0) => 2-MLCL(16:0/16:0/16:0/0:0) (the change is not specified)
14. 2-MLCL(16:0/16:0/16:0/0:0) => CL(14:1(11Z)/16:1(11Z)/16:1(9Z)/22:1(11Z)); catalyst: transacylase Taz1p (CENPK1137D_1833)

## Proteins
Glycerol-3-phosphate O-acyltransferase 2 (GPT2, P36148); Glycerol-3-phosphate O-acyltransferase 1 (SCT1, P32784); acyl-CoA:lyso-phospholipid acyltransferase (ALE1, Q08548); Probable 1-acyl-sn-glycerol-3-phosphate acyltransferase (SLC1, P33333); Lipase 4 (TGL4, P36165); Lysophosphatidic acid:oleoyl-CoA acyltransferase 1 (LOA1, Q06508); Lipase 5 (TGL5, Q12043); CDP-diacylglycerol--glycerol-3-phosphate 3-phosphatidyltransferase (PGS1, P25578); Phosphatidate cytidylyltransferase, mitochondrial (TAM41, P53230); Phosphatidylglycerophosphatase GEP4, mitochondrial (GEP4, P38812); Protein UPS1, mitochondrial (UPS1, Q05776); Mitochondrial distribution and morphology protein 34 (MDM34, P53083); Phosphatidate cytidylyltransferase (CDS1, P38221); Mitochondrial distribution and morphology protein 35 (MDM35, O60200); Maintenance of mitochondrial morphology protein 1 (MMM1, P41800); Mitochondrial distribution and morphology protein 10 (MDM10, P18409); Mitochondrial distribution and morphology protein 12 (MDM12, Q92328); Cardiolipin synthase (CMP-forming) (CRD1, Q07560); lipase Cldp1 (CENPK1137D_3078, N1P9W4); transacylase Taz1p (CENPK1137D_1833, N1NWI7)

## Metabolites
(2E)-Hexadecenoyl-CoA; 1-MLCL(0:0/16:0/16:0/16:0); 1-palmitoylglycerol 3-phosphate; 2-MLCL(16:0/16:0/16:0/0:0); CDP-DG(14:1(11Z)/16:1(11Z)); CDP-DG(16:0/16:0); CL(14:1(11Z)/16:1(11Z)/16:1(9Z)/22:1(11Z)); Coenzyme A; Cytidine monophosphate; Cytidine triphosphate; Glycerol 3-phosphate; Glycerone phosphate; Hydrogen Ion; NADP; NADPH; PA(14:1(11Z)/16:1(11Z)); PG(14:1(11Z)/16:1(11Z)); PGP(14:1(11Z)/16:1(11Z)); Palmityl-CoA; Phosphate; Pyrophosphate; Water

## References
PMID 8196651, PMID 7961476, PMID 15210723, PMID 7476212, PMID 8789261, PMID 9169874, PMID 11544256, PMID 8196765, PMID 24374639, PMID 7608137, PMID 1332308, PMID 8972579, PMID 8203164